One subsystem of Model Exported from COBRA Toolbox (emilpaulitz/PCM), a genome-scale metabolic model of an organism or community that the file does not name: 5 reactions and 9 genes.

1. alpha-D-Glucose 6-phosphate ketol-isomerase, EC 5.3.1.9
   alpha-D-Glucose 6-phosphate <-> D-Fructose 6-phosphate  (chloroplast)
   Genes: LOC100828035 or lcl_NC_016134.3_prot_XP_003578256.1_4282

2. L-glutamine:D-fructose-6-phosphate isomerase (deaminating);, EC 2.6.1.16
   Glutamine + D-Fructose 6-phosphate <-> Glutamate + H+, proton + D-Glucosamine 6-phosphate  (chloroplast)
   Genes: Potri.019G054500
   Note: Evidence and GPR from Uniprot or BRENDA

3. ATP:D-glucose 6-phosphotransferase, EC 2.7.1.1, 2.7.1.2
   Adenosine 5-triphosphate + Glucose + H+, proton -> Adenosine 5-diphosphate + D-Glucose 6-phosphate  (chloroplast)
   Genes: LOC100835291

4. UTP:N-acetyl-alpha-D-glucosamine-1-phosphate uridylyltransferase, EC 2.7.7.23
   Uridine triphosphate + H+, proton + N-Acetyl-alpha-D-glucosamine 1-phosphate -> Diphosphate, Pyrophosphate + UDP-N-acetyl-alpha-D-glucosamine  (chloroplast)
   Genes: Potri.001G159700 or Potri.003G074700 or Potri.002G077400 or Potri.005G183200
   Note: Evidence and GPR from Uniprot or BRENDA

5. N-acetyl-D-glucosamine 1-phosphate 1,6-phosphomutase, EC 5.4.2.3
   N-Acetyl-D-glucosamine 6-phosphate <-> N-Acetyl-alpha-D-glucosamine 1-phosphate  (chloroplast)
   Genes: Potri.001G146900
   Note: Evidence and GPR from Uniprot or BRENDA

Genes: LOC100835291, LOC100828035, lcl_NC_016134.3_prot_XP_003578256.1_4282, Potri.001G146900, Potri.019G054500, Potri.001G159700, Potri.003G074700, Potri.002G077400, Potri.005G183200

Subsystem: MetaCyc:UDP-N-acetyl-D-glucosamine biosynthesis II